One subsystem of AGORA2 Streptococcus mutans TCI 294, a genome-scale metabolic model of Streptococcus mutans TCI 294, version 2.01: 4 reactions and 5 genes.

1. Retinol Dehydrogenase (All-Trans), EC 1.1.1.1, 1.1.1.105
   NAD+ + All-trans-Retinol ⇌ H+ + NADH + All-trans-Retinal  (cytosol)
   Genes: KCE_RS0108350 or KCE_RS0100595

2. Retinol Isomerase (11-Cis), EC 5.2.1.7
   All-trans-Retinol ⇌ 11-cis-retinol  (cytosol)
   Genes: tpiA

3. Long-Chain-Alcohol O-Fatty-Acyltransferase, EC 2.3.1.75, 2.3.1.76, 2.3.1.135
   Palmitoyl-CoA (n-C16:0CoA) + 11-cis-retinol ⇌ 11-Cis-Retinyl-Palmitate + CoA  (cytosol)
   Genes: KCE_RS0104705 or WP_002265025.1

4. Acyl-CoA:retinol O-acyltransferase
   Acyl coenzyme A + All-trans-Retinol ⇌ Retinyl Ester + CoA + H+  (cytosol)
   Genes: WP_002265025.1 or KCE_RS0104705

Genes: KCE_RS0104705, WP_002265025.1, KCE_RS0108350, KCE_RS0100595, tpiA

Subsystem: Vitamin A metabolism